Metabolic pathways - Indicator indicator (greater honeyguide) (part 6 of 8)
KEGG pathway iin01100
Organism: Indicator indicator (greater honeyguide) (Eukaryotes > Animals > Birds > other Telluraves)
Genes are placed on KEGG's reference pathway by orthology. The organism may not use every step.
Only part of this genome's gene assignments is listed here.

## Further reactions
- D-Proline <=> 1-Pyrroline-2-carboxylate. D-Proline + Oxygen <=> 1-Pyrroline-2-carboxylate + Hydrogen peroxide (R02894, EC 1.4.3.3). Catalysed by D-amino-acid oxidase: DAO.
- Cadaverine <=> 5-Aminopentanal. Cadaverine + H2O + Oxygen <=> 5-Aminopentanal + Ammonia + Hydrogen peroxide (R06740, EC 1.4.3.21). Catalysed by primary-amine oxidase: 128978768.
- (S)-2,3,4,5-Tetrahydropyridine-2-carboxylate <=> L-Pipecolate. L-Pipecolate + Oxygen <=> (S)-2,3,4,5-Tetrahydropyridine-2-carboxylate + Hydrogen peroxide (R02204, EC 1.5.3.7). Catalysed by sarcosine oxidase / L-pipecolate oxidase: PIPOX.
- L-Serine <=> D-Serine (R00589, EC 5.1.1.18). Catalysed by serine racemase: SRR (128977083).
- L-Serine <=> L-Cysteine. L-Serine + Hydrogen sulfide <=> L-Cysteine + H2O (R00891, EC 4.2.1.22). Catalysed by cystathionine beta-synthase: 128980695.
- Uroporphyrinogen I <=> Coproporphyrinogen I. Uroporphyrinogen I <=> Coproporphyrinogen I + 4 CO2 (R04972, EC 4.1.1.37). Catalysed by uroporphyrinogen decarboxylase: UROD.
- Heme <=> Biliverdin. Heme + 3 [Reduced NADPH---hemoprotein reductase] + 3 Oxygen <=> Biliverdin + CO + Fe2+ + 3 [Oxidized NADPH---hemoprotein reductase] + 3 H2O (R00311, EC 1.14.14.18). Catalysed by heme oxygenase 1: HMOX1 (128971216).
- Heme <=> Heme O. Heme + H2O + trans,trans-Farnesyl diphosphate <=> Heme O + Diphosphate (R07411, EC 2.5.1.141). Catalysed by heme o synthase: 128976609.
- alpha-D-Ribose 1-phosphate <=> D-Ribose 5-phosphate (R01057, EC 5.4.2.2). Catalysed by phosphoglucomutase: PGM1.
- UMP <=> UTP. UTP + H2O <=> UMP + Diphosphate (R00662, EC 3.6.1.9). Catalysed by ectonucleotide pyrophosphatase/phosphodiesterase family member 1/3: ENPP3, ENPP1.
- UMP <=> Uridine. UMP + H2O <=> Uridine + Orthophosphate (R00963, EC 3.1.3.5). Catalysed by 5'-nucleotidase: NT5C2, NT5C1B, 128974039, NT5M, NT5C, NT5C1A, 128980133.
- UMP <=> Uridine. UTP + Uridine <=> UDP + UMP (R00967). Catalysed by uridine kinase: UCK2, UCKL1, UCK1.
- UMP <=> Uridine. GTP + Uridine <=> GDP + UMP (R00968, EC 2.7.1.48). Catalysed by uridine kinase: UCK2, UCKL1, UCK1.
- UMP <=> Uridine. ITP + Uridine <=> IDP + UMP (R00970). Catalysed by uridine kinase: UCK2, UCKL1, UCK1.
- UMP <=> Uridine. dGTP + Uridine <=> dGDP + UMP (R01880). Catalysed by uridine kinase: UCK2, UCKL1, UCK1.
- UMP <=> Uridine. dTTP + Uridine <=> dTDP + UMP (R02097). Catalysed by uridine kinase: UCK2, UCKL1, UCK1.
- UMP <=> Uridine. dCTP + Uridine <=> dCDP + UMP (R02327). Catalysed by uridine kinase: UCK2, UCKL1, UCK1.
- UMP <=> Uridine. dUTP + Uridine <=> dUDP + UMP (R02332). Catalysed by uridine kinase: UCK2, UCKL1, UCK1.
- FAD <=> FMN. FAD + H2O <=> AMP + FMN (R00160, EC 3.6.1.9). Catalysed by ectonucleotide pyrophosphatase/phosphodiesterase family member 1/3: ENPP3, ENPP1.
- Thiamin diphosphate <=> Thiamin monophosphate. Thiamin diphosphate + H2O <=> Thiamin monophosphate + Orthophosphate (R00615, EC 3.6.1.15). Catalysed by nucleoside-triphosphatase: NTPCR.
- 1-Phosphatidyl-D-myo-inositol <=> Inositol 1-phosphate. 1-Phosphatidyl-D-myo-inositol + H2O <=> Inositol 1-phosphate + 1,2-Diacyl-sn-glycerol (R03332, EC 3.1.4.11). Catalysed by phosphatidylinositol phospholipase C, gamma-1: 128970439, PLCG1; phosphatidylinositol phospholipase C, delta: PLCD4, PLCD1, PLCD3; phosphatidylinositol phospholipase C, beta: PLCB1, PLCB4, PLCB2; phosphatidylinositol phospholipase C, gamma-2: PLCG2; phosphatidylinositol phospholipase C, eta: PLCH1, PLCH2.
- Inositol 1-phosphate <=> myo-Inositol. Inositol 1-phosphate + H2O <=> myo-Inositol + Orthophosphate (R01185, EC 3.1.3.25). Catalysed by myo-inositol-1(or 4)-monophosphatase: IMPA2, IMPA1.
- 1-Phosphatidyl-D-myo-inositol <=> 1-Phosphatidyl-1D-myo-inositol 3-phosphate. ATP + 1-Phosphatidyl-D-myo-inositol <=> ADP + 1-Phosphatidyl-1D-myo-inositol 3-phosphate (R03362, EC 2.7.1.137, 2.7.1.154). Catalysed by phosphatidylinositol 3-kinase: PIK3C3 (128979947); phosphatidylinositol-4-phosphate 3-kinase: PIK3C2G (128971239), PIK3C2A (128974099).
- 1-Phosphatidyl-D-myo-inositol <=> 1-Phosphatidyl-1D-myo-inositol 3-phosphate. 1-Phosphatidyl-1D-myo-inositol 3-phosphate + H2O <=> 1-Phosphatidyl-D-myo-inositol + Orthophosphate (R03363, EC 3.1.3.64). Catalysed by myotubularin: MTM1 (128972703).
- 1-Phosphatidyl-D-myo-inositol <=> 1-Phosphatidyl-1D-myo-inositol 4-phosphate. 1-Phosphatidyl-1D-myo-inositol 4-phosphate + H2O <=> 1-Phosphatidyl-D-myo-inositol + Orthophosphate (R11680, EC 3.1.3.-). Catalysed by phosphatidylinositol 4-phosphatase: SACM1L (128969785); phosphatidylinositol 4-phosphatase: INPP5F (128968356).
- 1-Phosphatidyl-1D-myo-inositol 4-phosphate <=> 1-Phosphatidyl-D-myo-inositol 4,5-bisphosphate. 1-Phosphatidyl-D-myo-inositol 4,5-bisphosphate + H2O <=> 1-Phosphatidyl-1D-myo-inositol 4-phosphate + Orthophosphate (R04404, EC 3.1.3.36). Catalysed by inositol polyphosphate 5-phosphatase INPP5B/F: OCRL (128972677), INPP5B (128977658); inositol polyphosphate 5-phosphatase INPP5E: INPP5E (128976288); synaptojanin: SYNJ1 (128973184), SYNJ2 (128976540).
- 1-Phosphatidyl-1D-myo-inositol 4-phosphate <=> 1-Phosphatidyl-1D-myo-inositol 3,4-bisphosphate. ATP + 1-Phosphatidyl-1D-myo-inositol 4-phosphate <=> ADP + 1-Phosphatidyl-1D-myo-inositol 3,4-bisphosphate (R05795, EC 2.7.1.154). Catalysed by phosphatidylinositol-4-phosphate 3-kinase: PIK3C2G, PIK3C2A.
- 1-Phosphatidyl-1D-myo-inositol 3,4-bisphosphate <=> 1-Phosphatidyl-1D-myo-inositol 3-phosphate. 1-Phosphatidyl-1D-myo-inositol 3,4-bisphosphate + H2O <=> 1-Phosphatidyl-1D-myo-inositol 3-phosphate + Orthophosphate (R07299, EC 3.1.3.66). Catalysed by inositol polyphosphate-4-phosphatase: INPP4A, INPP4B.
- (GlcN)1 (Ino(acyl)-P)1 (Man)3 (EtN)1 (P)1 <=> (GlcN)1 (Ino(acyl)-P)1 (Man)4 (EtN)1 (P)1. Dolichyl phosphate D-mannose + G00149 <=> Dolichyl phosphate + G00140 (R07129, EC 2.4.1.-). Catalysed by GPI mannosyltransferase 4: PIGZ (128970821).
- (GlcN)1 (Ino(acyl)-P)1 (Man)4 (EtN)1 (P)1 <=> (GlcN)1 (Ino(acyl)-P)1 (Man)4 (EtN)2 (P)2. Phosphatidylethanolamine + G00140 <=> 1,2-Diacyl-sn-glycerol + G00141 (R05923, EC 2.7.-.-). Catalysed by GPI ethanolamine phosphate transferase 2/3 subunit F: PIGF.
- (GlcN)1 (Ino(acyl)-P)1 (Man)4 (EtN)2 (P)2 <=> (GlcN)1 (Ino(acyl)-P)1 (Man)4 (EtN)3 (P)3. Phosphatidylethanolamine + G00141 <=> 1,2-Diacyl-sn-glycerol + G00151 (R05924, EC 2.7.-.-). Catalysed by GPI ethanolamine phosphate transferase 2/3 subunit F: PIGF; ethanolamine phosphate transferase 2 subunit G: PIGG.
- UDP-glucose <=> D-Glucose 1-phosphate. UDP-glucose + H2O <=> UMP + D-Glucose 1-phosphate (R00287, EC 3.6.1.9). Catalysed by ectonucleotide pyrophosphatase/phosphodiesterase family member 1/3: ENPP3, ENPP1.
- Sucrose <=> D-Glucose + D-Fructose. Sucrose + H2O <=> D-Fructose + D-Glucose (R00801, EC 3.2.1.20). Catalysed by lysosomal alpha-glucosidase: 128974446, GAA (128976722); neutral alpha-glucosidase C: GANC (128981442).
- D-Glucuronolactone <=> D-Glucarate. D-Glucuronolactone + NAD+ + 2 H2O <=> D-Glucarate + NADH + H+ (R02957, EC 1.2.1.3). Catalysed by aldehyde dehydrogenase family 9 member A1: ALDH9A1; aldehyde dehydrogenase family 7 member A1: ALDH7A1.
- L-Arabitol <=> L-Arabinose. L-Arabitol + NAD+ <=> L-Arabinose + NADH + H+ (R01758, EC 1.1.1.21). Catalysed by aldehyde reductase: 128971546, 128980321, 128980322.
- L-Arabitol <=> L-Arabinose. L-Arabitol + NADP+ <=> L-Arabinose + NADPH + H+ (R01759, EC 1.1.1.21). Catalysed by aldehyde reductase: 128971546, 128980321, 128980322.
- (GlcNAc)3 (Man)3 (Asn)1 <=> (GlcNAc)3 (LFuc)1 (Man)3 (Asn)1. GDP-L-fucose + G00014 <=> GDP + G10770 (R09319, EC 2.4.1.68). Catalysed by glycoprotein 6-alpha-L-fucosyltransferase: FUT8.
- (Gal)1 (GlcNAc)3 (LFuc)1 (Man)3 (Asn)1 <=> (Gal)1 (GlcNAc)2 (LFuc)1 (Man)3 (Asn)1. G13057 + H2O <=> N-Acetyl-D-glucosamine + G13058 (R09323, EC 3.2.1.52). Catalysed by hexosaminidase: 128974323, HEXD (128976537).
- Indole-3-acetaldehyde <=> Indole-3-acetate. Indole-3-acetaldehyde + NAD+ + H2O <=> Indole-3-acetate + NADH + H+ (R02678, EC 1.2.1.3). Catalysed by aldehyde dehydrogenase family 9 member A1: ALDH9A1; aldehyde dehydrogenase family 7 member A1: ALDH7A1.
- L-Kynurenine <=> 4-(2-Aminophenyl)-2,4-dioxobutanoate. L-Kynurenine + 2-Oxoglutarate <=> 4-(2-Aminophenyl)-2,4-dioxobutanoate + L-Glutamate (R01956, EC 2.6.1.7). Catalysed by kynurenine---oxoglutarate transaminase / cysteine-S-conjugate beta-lyase / glutamine---phenylpyruvate transaminase: KYAT3, KYAT1; kynurenine/2-aminoadipate aminotransferase: AADAT.
- 3-Hydroxyanthranilate <=> Cinnavalininate. 2 3-Hydroxyanthranilate + 4 Oxygen <=> Cinnavalininate + 2 Superoxide + 2 Hydrogen peroxide + 2 H+ (R02670, EC 1.11.1.6). Catalysed by catalase: CAT.
- Nicotinate D-ribonucleotide <=> Nicotinate. Nicotinate D-ribonucleotide + Diphosphate + ADP + Orthophosphate <=> Nicotinate + 5-Phospho-alpha-D-ribose 1-diphosphate + ATP + H2O + H+ (R01724, EC 6.3.4.21). Catalysed by nicotinate phosphoribosyltransferase: NAPRT (128970274).
- 1-Methylnicotinamide <=> N1-Methyl-4-pyridone-5-carboxamide. 1-Methylnicotinamide + Oxygen + H2O <=> N1-Methyl-4-pyridone-5-carboxamide + Hydrogen peroxide + H+ (R04085, EC 1.2.3.1). Catalysed by aldehyde oxidase: AOX1.
- 1-Methylnicotinamide <=> N1-Methyl-2-pyridone-5-carboxamide. 1-Methylnicotinamide + Oxygen + H2O <=> N1-Methyl-2-pyridone-5-carboxamide + Hydrogen peroxide + H+ (R08408, EC 1.2.3.1). Catalysed by aldehyde oxidase: AOX1.
- Nicotinate D-ribonucleotide <=> Deamino-NAD+. Deamino-NAD+ + H2O <=> AMP + Nicotinate D-ribonucleotide (R03004, EC 3.6.1.22, 3.6.1.9). Catalysed by ectonucleotide pyrophosphatase/phosphodiesterase family member 1/3: ENPP3, ENPP1; NAD+ diphosphatase: NUDT13 (128968101), NUDT12 (128979535).
- Nicotinate D-ribonucleotide <=> Nicotinate D-ribonucleoside. Nicotinate D-ribonucleotide + H2O <=> Nicotinate D-ribonucleoside + Orthophosphate (R03346, EC 3.1.3.5). Catalysed by 5'-nucleotidase: NT5C2, NT5C1B, 128974039, NT5M, NT5C, NT5C1A, 128980133.
- Nicotinate D-ribonucleotide <=> Nicotinate D-ribonucleoside. Nicotinate D-ribonucleotide + ADP <=> Nicotinate D-ribonucleoside + ATP (R03347, EC 2.7.1.173). Catalysed by nicotinamide/nicotinate riboside kinase: 128972053, NMRK2 (128978320), NMRK1 (128979202).
- NAD+ <=> Nicotinamide. NAD+ + H2O <=> Nicotinamide + ADP-ribose (R00102, EC 3.2.2.6). Catalysed by ADP-ribosyl cyclase 2: BST1 (128974908).
- NAD+ <=> NADP+. ATP + NAD+ <=> ADP + NADP+ (R00104, EC 2.7.1.23). Catalysed by NAD+ kinase: NADK (128977432), NADK2 (128979315).
- NAD+ <=> Nicotinamide. NAD+ + Histone N6-acetyl-L-lysine + H2O <=> Nicotinamide + Histone-L-lysine + O-Acetyl-ADP-ribose + H+ (R10633, EC 2.3.1.286). Catalysed by NAD-dependent protein deacetylase sirtuin 5: SIRT5 (128967588).
- NAD+ <=> Nicotinamide. NAD+ + Protein N6-acetyl-L-lysine + H2O <=> Nicotinamide + Protein lysine + O-Acetyl-ADP-ribose + H+ (R10634, EC 2.3.1.286). Catalysed by NAD-dependent protein deacetylase sirtuin 5: SIRT5.
- NAD+ <=> NADP+. NADPH + NAD+ + H+ <=> NADP+ + NADH + H+ (R13176, EC 7.1.1.1). Catalysed by proton-translocating NAD(P)+ transhydrogenase: NNT (128979157).
- dGDP <=> dGTP. dGTP + Pyruvate <=> dGDP + Phosphoenolpyruvate (R01858, EC 2.7.1.40). Catalysed by pyruvate kinase: PKM.
- dCDP <=> dCMP. ATP + dCMP <=> ADP + dCDP (R01665, EC 2.7.4.14). Catalysed by UMP-CMP kinase: CMPK1.
- L-Arginine <=> N(omega)-Hydroxyarginine. L-Arginine + Oxygen + NADPH + H+ <=> N(omega)-Hydroxyarginine + NADP+ + H2O (R00558, EC 1.14.13.39). Catalysed by nitric-oxide synthase, brain: NOS1 (128975777); nitric-oxide synthase, inducible: NOS2 (128977050).
- N(omega)-Hydroxyarginine <=> Nitric oxide. NADPH + 2 N(omega)-Hydroxyarginine + 2 Oxygen + H+ <=> NADP+ + 2 Nitric oxide + 2 L-Citrulline + 2 H2O (R00111, EC 1.14.13.39). Catalysed by nitric-oxide synthase, brain: NOS1; nitric-oxide synthase, inducible: NOS2.
- 4-Guanidinobutanoate <=> 4-Aminobutanoate. L-Arginine + 4-Aminobutanoate <=> L-Ornithine + 4-Guanidinobutanoate (R01989, EC 2.1.4.1). Catalysed by glycine amidinotransferase: GATM.
- 4-Aminobutanoate <=> Homocarnosine. Homocarnosine + H2O <=> 4-Aminobutanoate + L-Histidine (R01992, EC 3.4.13.18). Catalysed by cytosolic nonspecific dipeptidase: CNDP2.
- D-Arginine <=> 5-Guanidino-2-oxopentanoate. D-Arginine + H2O + Oxygen <=> 5-Guanidino-2-oxopentanoate + Ammonia + Hydrogen peroxide (R02923, EC 1.4.3.3). Catalysed by D-amino-acid oxidase: DAO.
- L-Citrulline <=> L-Arginine. 2 L-Arginine + 4 Oxygen + 3 NADPH + 3 H+ <=> 2 Nitric oxide + 2 L-Citrulline + 3 NADP+ + 4 H2O (R00557, EC 1.14.13.39). Catalysed by nitric-oxide synthase, brain: NOS1; nitric-oxide synthase, inducible: NOS2.
- Pyridoxamine phosphate <=> Pyridoxamine. ATP + Pyridoxamine <=> ADP + Pyridoxamine phosphate (R02493, EC 2.7.1.35). Catalysed by pyridoxine kinase: PDXK.
- Pyridoxamine phosphate <=> Pyridoxamine. Pyridoxamine + Orthophosphate <=> Pyridoxamine phosphate + H2O (R02494, EC 3.1.3.74). Catalysed by pyridoxal phosphatase: PDXP; pyridoxal phosphate phosphatase PHOSPHO2: PHOSPHO2.
- D-Gluconic acid <=> D-Glucono-1,5-lactone. D-Glucono-1,5-lactone + H2O <=> D-Gluconic acid (R01519, EC 3.1.1.17). Catalysed by gluconolactonase: 128968605.
- D-Gluconic acid <=> 6-Phospho-D-gluconate. ATP + D-Gluconic acid <=> ADP + 6-Phospho-D-gluconate (R01737, EC 2.7.1.12). Catalysed by gluconokinase: IDNK (128979733).
- Tryptamine <=> Indole-3-acetaldehyde. Tryptamine + H2O + Oxygen <=> Indole-3-acetaldehyde + Ammonia + Hydrogen peroxide (R02173, EC 1.4.3.4). Catalysed by monoamine oxidase: 128968231, MAOB.
- Pregnenolone <=> 3beta-Hydroxypregn-5-en-20-one sulfate. Pregnenolone + Sulfate <=> 3beta-Hydroxypregn-5-en-20-one sulfate + H2O (R08942, EC 3.1.6.2). Catalysed by steryl-sulfatase: STS.
- 11beta-Hydroxyandrost-4-ene-3,17-dione <=> Adrenosterone. 11beta-Hydroxyandrost-4-ene-3,17-dione + NADP+ <=> Adrenosterone + NADPH + H+ (R04758, EC 1.1.1.146). Catalysed by corticosteroid 11-beta-dehydrogenase isozyme 1: 128978131, 128978133, HSD11B1L.
- Androstenedione <=> 5alpha-Androstane-3,17-dione. 5alpha-Androstane-3,17-dione + NADP+ <=> Androstenedione + NADPH + H+ (R10242, EC 1.3.1.22). Catalysed by 3-oxo-5-alpha-steroid 4-dehydrogenase 2: SRD5A2; 3-oxo-5-alpha-steroid 4-dehydrogenase 3 / polyprenol reductase: SRD5A3.
- Dehydroepiandrosterone <=> Dehydroepiandrosterone sulfate. Dehydroepiandrosterone sulfate + H2O <=> Dehydroepiandrosterone + Sulfate (R03404, EC 3.1.6.2). Catalysed by steryl-sulfatase: STS.
- Estrone <=> Estradiol-17beta. Estradiol-17beta + NAD+ <=> Estrone + NADH + H+ (R02352, EC 1.1.1.62). Catalysed by 17beta-estradiol 17-dehydrogenase: HSD17B1 (128978852); 17beta-estradiol 17-dehydrogenase / 3alpha(17beta)-hydroxysteroid dehydrogenase (NAD+): HSD17B2.
- Estriol <=> 16alpha-Hydroxyestrone. Estriol + NAD+ <=> 16alpha-Hydroxyestrone + NADH + H+ (R04681, EC 1.1.1.62). Catalysed by 17beta-estradiol 17-dehydrogenase: HSD17B1; 17beta-estradiol 17-dehydrogenase / 3alpha(17beta)-hydroxysteroid dehydrogenase (NAD+): HSD17B2.
- Estriol <=> 16alpha-Hydroxyestrone. Estriol + NADP+ <=> 16alpha-Hydroxyestrone + NADPH + H+ (R04682, EC 1.1.1.62). Catalysed by 17beta-estradiol 17-dehydrogenase: HSD17B1; 17beta-estradiol 17-dehydrogenase / 3alpha(17beta)-hydroxysteroid dehydrogenase (NAD+): HSD17B2.
- Estrone <=> Estradiol-17beta. Estradiol-17beta + NADP+ <=> Estrone + NADPH + H+ (R02353, EC 1.1.1.62). Catalysed by 17beta-estradiol 17-dehydrogenase: HSD17B1; 17beta-estradiol 17-dehydrogenase / 3alpha(17beta)-hydroxysteroid dehydrogenase (NAD+): HSD17B2.
- Estrone <=> 16alpha-Hydroxyestrone. Estrone + H+ + Oxygen + NADPH <=> 16alpha-Hydroxyestrone + NADP+ + H2O (R02356, EC 1.14.14.1). Catalysed by cytochrome P450 family 3 subfamily A: 128974291.
- Thymidine <=> dTMP. ATP + Thymidine <=> ADP + dTMP (R01567, EC 2.7.1.21). Catalysed by thymidine kinase: TK2 (128973333), TK1 (128976661).
- dTMP <=> dTDP. dTDP + H2O <=> dTMP + Orthophosphate (R02092, EC 3.6.1.5). Catalysed by apyrase: ENTPD1, 128976240.
- dTDP <=> dTTP. dTTP + H2O <=> dTDP + Orthophosphate (R02095, EC 3.6.1.5). Catalysed by apyrase: ENTPD1, 128976240.
- dTTP <=> dTMP. dTTP + H2O <=> dTMP + Diphosphate (R11323, EC 3.6.1.9). Catalysed by ectonucleotide pyrophosphatase/phosphodiesterase family member 1/3: ENPP3, ENPP1.
- Thymidine <=> dTMP. dTMP + H2O <=> Thymidine + Orthophosphate (R01569, EC 3.1.3.5, 3.1.3.89). Catalysed by 5'-nucleotidase: NT5C2, NT5C1B, 128974039, NT5M, NT5C, NT5C1A, 128980133; 5'-deoxynucleotidase: HDDC2.
- Thomsen-Friedenreich antigen <=> Sialyl T antigen. CMP-N-acetylneuraminate + Thomsen-Friedenreich antigen <=> CMP + Sialyl T antigen (R05913, EC 2.4.3.4). Catalysed by beta-galactoside alpha-2,3-sialyltransferase (sialyltransferase 4B): ST3GAL2 (128973414).
- Sialyl T antigen <=> (Gal)1 (GalNAc)1 (Neu5Ac)2 (Ser/Thr)1. CMP-N-acetylneuraminate + Sialyl T antigen <=> CMP + G00027 (R05914, EC 2.4.3.7). Catalysed by N-acetylgalactosaminide alpha-2,6-sialyltransferase (sialyltransferase 7D): ST6GALNAC4 (128976221).
- (GalNAc)1 (GlcNAc)1 (Ser/Thr)1 <=> (Gal)1 (GalNAc)1 (GlcNAc)1 (Ser/Thr)1. UDP-D-galactose + G00031 <=> UDP + G00032 (R07628, EC 2.4.1.-). Catalysed by beta-1,4-galactosyltransferase 5: B4GALT5.
- Biotin <=> Biotinyl-5'-AMP. ATP + Biotin <=> Diphosphate + Biotinyl-5'-AMP (R01074, EC 6.3.4.10, 6.3.4.11, 6.3.4.15, 6.3.4.9). Catalysed by biotin---protein ligase: HLCS (128970884).
- Biotinyl-5'-AMP <=> Holo-[carboxylase]. Biotinyl-5'-AMP + Apo-[carboxylase] <=> AMP + Holo-[carboxylase] (R05145, EC 6.3.4.10, 6.3.4.11, 6.3.4.15, 6.3.4.9). Catalysed by biotin---protein ligase: HLCS.
- HCO3- <=> CO2. HCO3- + H+ <=> CO2 + H2O (R10092, EC 4.2.1.1). Catalysed by carbonic anhydrase: CA12 (128972190); carbonic anhydrase 2: CA2 (128970202).
- Maltose <=> D-Glucose. Maltose + H2O <=> 2 D-Glucose (R00028, EC 3.2.1.20). Catalysed by lysosomal alpha-glucosidase: 128974446, GAA; neutral alpha-glucosidase C: GANC.
- S-Adenosyl-L-homocysteine <=> S-Adenosyl-L-methionine. S-Adenosyl-L-methionine + Glycine <=> S-Adenosyl-L-homocysteine + Sarcosine (R00367, EC 2.1.1.20). Catalysed by glycine N-methyltransferase: GNMT (128976050).
- 6-Pyruvoyltetrahydropterin <=> 6-Lactoyl-5,6,7,8-tetrahydropterin. 6-Lactoyl-5,6,7,8-tetrahydropterin + NADP+ <=> 6-Pyruvoyltetrahydropterin + NADPH + H+ (R04285, EC 1.1.1.184, 1.1.1.21). Catalysed by aldehyde reductase: 128971546, 128980321, 128980322; carbonyl reductase 1: CBR1 (128972093).
- Tetrahydrobiopterin <=> Dihydrobiopterin. Dihydrobiopterin + NADH + H+ <=> Tetrahydrobiopterin + NAD+ (R01793, EC 1.5.1.34). Catalysed by dihydropteridine reductase: QDPR (128974843).
- 7,8-Dihydrobiopterin <=> Sepiapterin. 7,8-Dihydrobiopterin + NADP+ <=> Sepiapterin + NADPH + H+ (R02975, EC 1.1.1.184). Catalysed by carbonyl reductase 1: CBR1.
- Tetrahydrobiopterin <=> Dihydrobiopterin. Dihydrobiopterin + NADPH + H+ <=> Tetrahydrobiopterin + NADP+ (R01794, EC 1.5.1.34). Catalysed by dihydropteridine reductase: QDPR.
- Tetrahydrobiopterin <=> 4a-Hydroxytetrahydrobiopterin. L-Tryptophan + Tetrahydrobiopterin + Oxygen <=> 5-Hydroxy-L-tryptophan + 4a-Hydroxytetrahydrobiopterin (R07213, EC 1.14.16.4). Catalysed by tryptophan 5-monooxygenase: TPH1, TPH2.
- Tetrahydrobiopterin <=> 6-(1'-Hydroxy-2'-oxopropyl)-tetrahydropterin. Tetrahydrobiopterin + NADP+ <=> 6-(1'-Hydroxy-2'-oxopropyl)-tetrahydropterin + NADPH + H+ (R11764, EC 1.1.1.21). Catalysed by aldehyde reductase: 128971546, 128980321, 128980322.
- N-Acetylneuraminate <=> N-Acetyl-D-mannosamine. N-Acetylneuraminate <=> N-Acetyl-D-mannosamine + Pyruvate (R01811, EC 4.1.3.3). Catalysed by N-acetylneuraminate lyase: NPL (128969475).
- Tyramine <=> 4-Hydroxyphenylacetaldehyde. Tyramine + H2O + Oxygen <=> 4-Hydroxyphenylacetaldehyde + Ammonia + Hydrogen peroxide (R02382, EC 1.4.3.21, 1.4.3.4). Catalysed by monoamine oxidase: 128968231, MAOB; primary-amine oxidase: 128978768.
- Very-long-chain acyl-CoA <=> Very-long-chain trans-2,3-dehydroacyl-CoA. Very-long-chain acyl-CoA + NADP+ <=> Very-long-chain trans-2,3-dehydroacyl-CoA + NADPH + H+ (R10828, EC 1.3.1.93). Catalysed by very-long-chain enoyl-CoA reductase: TECR (128969429).
- 1,3-Diaminopropane <=> 3-Aminopropanal. 1,3-Diaminopropane + Oxygen + H2O <=> 3-Aminopropanal + Ammonia + Hydrogen peroxide (R03139, EC 1.4.3.21). Catalysed by primary-amine oxidase: 128978768.
- Sphinganine 1-phosphate <=> Ethanolamine phosphate. Sphinganine 1-phosphate <=> Ethanolamine phosphate + Hexadecanal (R02464, EC 4.1.2.27). Catalysed by sphinganine-1-phosphate aldolase: SGPL1.
- Ethanolamine phosphate <=> Acetaldehyde. Ethanolamine phosphate + H2O <=> Acetaldehyde + Ammonia + Orthophosphate (R00748, EC 4.2.3.2). Catalysed by ethanolamine-phosphate phospho-lyase: ETNPPL (128968499).
- Sphinganine <=> Dihydroceramide. Dihydroceramide + H2O <=> Fatty acid + Sphinganine (R06518, EC 3.5.1.23). Catalysed by dihydroceramidase: ACER3 (128970006); acid ceramidase: ASAH1.
- Sphinganine <=> Sphinganine 1-phosphate. Sphinganine 1-phosphate + H2O <=> Sphinganine + Orthophosphate (R06520, EC 3.1.3.4). Catalysed by phospholipid phosphatase: PLPP3, PLPP2, PLPP1; sphingosine-1-phosphate phosphatase 1: SGPP1 (128981712); sphingosine-1-phosphate phosphotase 2: SGPP2 (128970871).
- Phytosphingosine <=> Phytoceramide. Phytoceramide + H2O <=> Fatty acid + Phytosphingosine (R06528, EC 3.5.1.23). Catalysed by acid ceramidase: ASAH1.
- N-Acylsphingosine <=> Ceramide 1-phosphate. ATP + N-Acylsphingosine <=> ADP + Ceramide 1-phosphate (R01495, EC 2.7.1.138). Catalysed by ceramide kinase: CERK (128980996).
- N-Acylsphingosine <=> Sphingosine. Acyl-CoA + Sphingosine <=> CoA + N-Acylsphingosine (R01496, EC 2.3.1.297, 2.3.1.298, 2.3.1.299). Catalysed by sphingoid base N-stearoyltransferase: CERS1; very-long-chain ceramide synthase: 128978327; very-long-chain ceramide synthase / ultra-long-chain ceramide synthase: CERS3.
- Sphingosine <=> Sphingosine 1-phosphate. Sphingosine 1-phosphate + H2O <=> Sphingosine + Orthophosphate (R06521, EC 3.1.3.4). Catalysed by phospholipid phosphatase: PLPP3, PLPP2, PLPP1; sphingosine-1-phosphate phosphatase 1: SGPP1; sphingosine-1-phosphate phosphotase 2: SGPP2.
- Sphingosine <=> Psychosine. Psychosine + H2O <=> D-Galactose + Sphingosine (R13179, EC 3.2.1.46). Catalysed by galactosylceramidase: GALC (128981425).
- N-Acylsphingosine <=> Glucosylceramide. Glucosylceramide + H2O <=> D-Glucose + N-Acylsphingosine (R01498, EC 3.2.1.45). Catalysed by non-lysosomal glucosylceramidase: GBA2 (128979628).
- N-Acylsphingosine <=> Sphingomyelin. Sphingomyelin + H2O <=> N-Acylsphingosine + Choline phosphate (R02541, EC 3.1.4.12). Catalysed by sphingomyelin phosphodiesterase 2: SMPD2 (128978185); sphingomyelin phosphodiesterase 3: SMPD3 (128973517); sphingomyelin phosphodiesterase 4: SMPD4 (128975550).
- N-Acylsphingosine <=> Galactosylceramide. Galactosylceramide + H2O <=> D-Galactose + N-Acylsphingosine (R03617, EC 3.2.1.46). Catalysed by galactosylceramidase: GALC.
- Galactosylceramide <=> GM4. Galactosylceramide + N-Acetylneuraminate <=> GM4 + H2O (R04018, EC 3.2.1.18). Catalysed by sialidase-2/3/4: NEU4 (128970504), NEU2 (128970866).
- Galactosylceramide <=> Sulfatide. Sulfatide + H2O <=> Galactosylceramide + Sulfate (R04856, EC 3.1.6.8). Catalysed by arylsulfatase A: ARSA (128981022).
- N-Acylsphingosine <=> Ceramide 1-phosphate. Ceramide 1-phosphate + H2O <=> N-Acylsphingosine + Orthophosphate (R06522, EC 3.1.3.4). Catalysed by phospholipid phosphatase: PLPP3, PLPP2, PLPP1; sphingosine-1-phosphate phosphatase 1: SGPP1; sphingosine-1-phosphate phosphotase 2: SGPP2.
- N-Acylsphingosine <=> Sphingomyelin. N-Acylsphingosine + Phosphatidylcholine <=> Sphingomyelin + 1,2-Diacyl-sn-glycerol (R08969, EC 2.7.8.27). Catalysed by sphingomyelin synthase / ceramide phosphoethanolamine synthase / phosphatidylethanolamine phospholipase C: SGMS1 (128967844), SGMS2 (128968600).
- S-(Hydroxymethyl)glutathione <=> S-Formylglutathione. S-(Hydroxymethyl)glutathione + NAD+ <=> S-Formylglutathione + NADH + H+ (R06983, EC 1.1.1.284). Catalysed by S-(hydroxymethyl)glutathione dehydrogenase / alcohol dehydrogenase: 128968697.
- S-Formylglutathione <=> Formate. S-Formylglutathione + H2O <=> Formate + Glutathione (R00527, EC 3.1.2.12). Catalysed by S-formylglutathione hydrolase: ESD (128970229).
- Molybdoenzyme molybdenum cofactor <=> Thio-molybdenum cofactor. Molybdoenzyme molybdenum cofactor + L-Cysteine + Reduced acceptor + H+ <=> Thio-molybdenum cofactor + L-Alanine + H2O + Acceptor (R11583, EC 2.8.1.9). Catalysed by molybdenum cofactor sulfurtransferase: MOCOS (128967478).
- Dopamine <=> 3,4-Dihydroxyphenylacetaldehyde. Dopamine + H2O + Oxygen <=> 3,4-Dihydroxyphenylacetaldehyde + Ammonia + Hydrogen peroxide (R04300, EC 1.4.3.21, 1.4.3.4). Catalysed by monoamine oxidase: 128968231, MAOB; primary-amine oxidase: 128978768.
- Dopamine <=> 3-Methoxytyramine. S-Adenosyl-L-methionine + Dopamine <=> S-Adenosyl-L-homocysteine + 3-Methoxytyramine (R04301, EC 2.1.1.6). Catalysed by catechol O-methyltransferase: COMT (128975662).
- 3-Methoxytyramine <=> 3-Methoxy-4-hydroxyphenylacetaldehyde. 3-Methoxytyramine + H2O + Oxygen <=> 3-Methoxy-4-hydroxyphenylacetaldehyde + Hydrogen peroxide + Ammonia (R04890, EC 1.4.3.4). Catalysed by monoamine oxidase: 128968231, MAOB.
- Homovanillate <=> 3,4-Dihydroxyphenylacetate. S-Adenosyl-L-methionine + 3,4-Dihydroxyphenylacetate <=> S-Adenosyl-L-homocysteine + Homovanillate (R03304, EC 2.1.1.6). Catalysed by catechol O-methyltransferase: COMT.
- gamma-L-Glutamyl-L-cysteine <=> 5-Oxoproline + L-Cysteine (R02743, EC 4.3.2.9). Catalysed by gamma-glutamylcyclotransferase: GGCT (128970020).
- 5-Oxoproline <=> L-Glutamate. ATP + 5-Oxoproline + 2 H2O <=> ADP + Orthophosphate + L-Glutamate (R00251, EC 3.5.2.9). Catalysed by 5-oxoprolinase (ATP-hydrolysing): OPLAH (128980173).
- Propanoate <=> Propanoyl-CoA. ATP + Propanoate + CoA <=> AMP + Diphosphate + Propanoyl-CoA (R00925, EC 6.2.1.1, 6.2.1.17). Catalysed by acetyl-CoA synthetase: ACSS2, ACSS1, 128981773; propionyl-CoA synthetase: ACSS3 (128981062).
- D-Tagatose 6-phosphate <=> D-Tagatose 1,6-bisphosphate. D-Tagatose 6-phosphate + ATP <=> D-Tagatose 1,6-bisphosphate + ADP (R03236, EC 2.7.1.11). Catalysed by 6-phosphofructokinase 1: PFKL, PFKP.
- D-Tagatose 6-phosphate <=> D-Tagatose 1,6-bisphosphate. CTP + D-Tagatose 6-phosphate <=> CDP + D-Tagatose 1,6-bisphosphate (R03237, EC 2.7.1.11). Catalysed by 6-phosphofructokinase 1: PFKL, PFKP.
- D-Tagatose 6-phosphate <=> D-Tagatose 1,6-bisphosphate. UTP + D-Tagatose 6-phosphate <=> UDP + D-Tagatose 1,6-bisphosphate (R03238, EC 2.7.1.11). Catalysed by 6-phosphofructokinase 1: PFKL, PFKP.
- D-Tagatose 6-phosphate <=> D-Tagatose 1,6-bisphosphate. ITP + D-Tagatose 6-phosphate <=> IDP + D-Tagatose 1,6-bisphosphate (R03239, EC 2.7.1.11). Catalysed by 6-phosphofructokinase 1: PFKL, PFKP.
- D-myo-Inositol 1,4,5-trisphosphate <=> 1D-myo-Inositol 1,4-bisphosphate. D-myo-Inositol 1,4,5-trisphosphate + H2O <=> 1D-myo-Inositol 1,4-bisphosphate + Orthophosphate (R03394, EC 3.1.3.56). Catalysed by inositol polyphosphate 5-phosphatase INPP5J/K: INPP5K.
- myo-Inositol 4-phosphate <=> myo-Inositol. myo-Inositol 4-phosphate + H2O <=> myo-Inositol + Orthophosphate (R01186, EC 3.1.3.25). Catalysed by myo-inositol-1(or 4)-monophosphatase: IMPA2, IMPA1.
- D-myo-Inositol 1,4,5-trisphosphate <=> 1D-myo-Inositol 1,3,4,5-tetrakisphosphate. 1D-myo-Inositol 1,3,4,5-tetrakisphosphate + H2O <=> D-myo-Inositol 1,4,5-trisphosphate + Orthophosphate (R03434, EC 3.1.3.62). Catalysed by multiple inositol-polyphosphate phosphatase / 2,3-bisphosphoglycerate 3-phosphatase: MINPP1, 128968095.
- 1D-myo-Inositol 1,3,4,5-tetrakisphosphate <=> 1D-myo-Inositol 1,3,4-trisphosphate. ATP + 1D-myo-Inositol 1,3,4-trisphosphate <=> ADP + 1D-myo-Inositol 1,3,4,5-tetrakisphosphate (R03428, EC 2.7.1.159). Catalysed by inositol-1,3,4-trisphosphate 5/6-kinase / inositol-tetrakisphosphate 1-kinase: ITPK1.
- D-myo-Inositol 1,4,5-trisphosphate <=> 1D-myo-Inositol 1,4,5,6-tetrakisphosphate. ATP + D-myo-Inositol 1,4,5-trisphosphate <=> ADP + 1D-myo-Inositol 1,4,5,6-tetrakisphosphate (R05800, EC 2.7.1.151). Catalysed by inositol-polyphosphate multikinase: IPMK.
- 1D-myo-Inositol 1,4,5,6-tetrakisphosphate <=> 1D-myo-Inositol 1,3,4,5,6-pentakisphosphate. ATP + 1D-myo-Inositol 1,4,5,6-tetrakisphosphate <=> ADP + 1D-myo-Inositol 1,3,4,5,6-pentakisphosphate (R05801, EC 2.7.1.151). Catalysed by inositol-polyphosphate multikinase: IPMK.
- 4-Aminobutyraldehyde <=> 4-Aminobutanoate. 4-Aminobutyraldehyde + NADP+ + H2O <=> 4-Aminobutanoate + NADPH + H+ (R01986, EC 1.2.1.3). Catalysed by aldehyde dehydrogenase family 9 member A1: ALDH9A1; aldehyde dehydrogenase family 7 member A1: ALDH7A1.
- 4-Aminobutyraldehyde <=> 4-Aminobutanoate. 4-Aminobutyraldehyde + NAD+ + H2O <=> 4-Aminobutanoate + NADH + H+ (R02549, EC 1.2.1.3). Catalysed by aldehyde dehydrogenase family 9 member A1: ALDH9A1; aldehyde dehydrogenase family 7 member A1: ALDH7A1.
- N-Methylputrescine <=> 1-Methylpyrrolinium. N-Methylputrescine + Oxygen + H+ <=> 1-Methylpyrrolinium + Hydrogen peroxide + Ammonia (R04027, EC 1.4.3.21). Catalysed by primary-amine oxidase: 128978768.
- Spermidine <=> Spermine. S-Adenosylmethioninamine + Spermidine <=> 5'-Methylthioadenosine + Spermine (R02869, EC 2.5.1.22). Catalysed by spermine synthase: SMS (128969521).
- L-Noradrenaline <=> 3,4-Dihydroxymandelaldehyde. L-Noradrenaline + H2O + Oxygen <=> 3,4-Dihydroxymandelaldehyde + Ammonia + Hydrogen peroxide (R02532, EC 1.4.3.4). Catalysed by monoamine oxidase: 128968231, MAOB.
- 3,4-Dihydroxymandelaldehyde <=> L-Adrenaline. L-Adrenaline + H2O + Oxygen <=> 3,4-Dihydroxymandelaldehyde + Methylamine + Hydrogen peroxide (R02919, EC 1.4.3.4). Catalysed by monoamine oxidase: 128968231, MAOB.
- L-Adrenaline <=> L-Metanephrine. S-Adenosyl-L-methionine + L-Adrenaline <=> S-Adenosyl-L-homocysteine + L-Metanephrine (R02920, EC 2.1.1.6). Catalysed by catechol O-methyltransferase: COMT.
- L-Metanephrine <=> 3-Methoxy-4-hydroxyphenylglycolaldehyde. L-Metanephrine + H2O + Oxygen <=> 3-Methoxy-4-hydroxyphenylglycolaldehyde + Hydrogen peroxide + Methylamine (R04894, EC 1.4.3.4). Catalysed by monoamine oxidase: 128968231, MAOB.
- 3,4-Dihydroxymandelaldehyde <=> 3,4-Dihydroxyphenylethyleneglycol. 3,4-Dihydroxyphenylethyleneglycol + NAD+ <=> 3,4-Dihydroxymandelaldehyde + NADH + H+ (R04880, EC 1.1.1.1). Catalysed by S-(hydroxymethyl)glutathione dehydrogenase / alcohol dehydrogenase: 128968697.
- 3,4-Dihydroxyphenylethyleneglycol <=> 3-Methoxy-4-hydroxyphenylethyleneglycol. S-Adenosyl-L-methionine + 3,4-Dihydroxyphenylethyleneglycol <=> S-Adenosyl-L-homocysteine + 3-Methoxy-4-hydroxyphenylethyleneglycol (R04881, EC 2.1.1.6). Catalysed by catechol O-methyltransferase: COMT.
- 3,4-Dihydroxymandelate <=> 3-Methoxy-4-hydroxymandelate. S-Adenosyl-L-methionine + 3,4-Dihydroxymandelate <=> S-Adenosyl-L-homocysteine + 3-Methoxy-4-hydroxymandelate (R04887, EC 2.1.1.6). Catalysed by catechol O-methyltransferase: COMT.
